# 2-Oxocarboxylic acid metabolism - Francisella tularensis subsp. tularensis FSC198
KEGG pathway ftf01210
Organism: Francisella tularensis subsp. tularensis FSC198 (Prokaryotes > Bacteria > other Gammaproteobacteria > Francisella)
The steps and any description are KEGG's general ones. This genome's genes are matched to them by orthology.
Class: Pathway map

2-Oxocarboxylic acids, also called 2-oxo acids and alpha-keto acids, are the most elementary set of metabolites that includes pyruvate (2-oxopropanoate), 2-oxobutanoate, oxaloacetate (2-oxosuccinate) and 2-oxoglutarate. This diagram illustrates the architecture of chain extension and modification reaction modules for 2-oxocarboxylic acids. The chain extension module RM001 is a tricarboxylic pathway where acetyl-CoA derived carbon is used to extend the chain length by one. The chain modification modules RM002 (including RM032) and RM033, together with a reductive amination step (RC00006 or RC00036), generate basic and branched-chain amino acids, respectively. The modification module RM030 is used in the biosynthesis of glucosinolates, a class of plant secondary metabolites, for conversion to oxime followed by addition of thio-glucose moiety. Furthermore, the chain extension from 2-oxoadipate to 2-oxosuberate is followed by coenzyme B biosynthesis in methonogenic archaea.

Citrate cycle, first carbon oxidation, oxaloacetate => 2-oxoglutarate (module M00010, complete in this genome):
1. Oxaloacetate + Acetyl-CoA => Citrate. Citrate + CoA <=> Acetyl-CoA + H2O + Oxaloacetate (R00351, EC 2.3.3.1). Catalysed by citrate synthase: gltA (FTF0071c).
2. Citrate => Isocitrate. Citrate <=> cis-Aconitate + H2O (R01325, EC 4.2.1.3). Catalysed by aconitate hydratase: acnA (FTF0087). Then: Isocitrate <=> cis-Aconitate + H2O (R01900, EC 4.2.1.3). Catalysed by aconitate hydratase: acnA. Alternatively: Citrate <=> Isocitrate (R01324, EC 4.2.1.3). Catalysed by aconitate hydratase: acnA.
3. Isocitrate => 2-Oxoglutarate. Isocitrate + NADP+ <=> Oxalosuccinate + NADPH + H+ (R01899, EC 1.1.1.42). Catalysed by isocitrate dehydrogenase: idh (FTF1526c). Then: Oxalosuccinate <=> 2-Oxoglutarate + CO2 (R00268, EC 1.1.1.42). Catalysed by isocitrate dehydrogenase: idh. Alternatively: Isocitrate + NADP+ <=> 2-Oxoglutarate + CO2 + NADPH + H+ (R00267, EC 1.1.1.42). Catalysed by isocitrate dehydrogenase: idh.

Valine/isoleucine biosynthesis, pyruvate => valine / 2-oxobutanoate => isoleucine (module M00019, partly present):
1. Pyruvate => (S)-2-Acetolactate. (S)-2-Acetolactate + CO2 <=> 2 Pyruvate (R00226, EC 2.2.1.6). Catalysed by acetolactate synthase I/III small subunit: ilvH (FTF0642).
2. (S)-2-Acetolactate => 3-Hydroxy-3-methyl-2-oxobutanoic acid. Reaction R05071. No gene is listed for this step.
3. 3-Hydroxy-3-methyl-2-oxobutanoic acid => (R)-2,3-Dihydroxy-3-methylbutanoate. Reaction R04440. No gene is listed for this step.
4. (R)-2,3-Dihydroxy-3-methylbutanoate => 3-Methyl-2-oxobutanoic acid. (R)-2,3-Dihydroxy-3-methylbutanoate <=> 3-Methyl-2-oxobutanoic acid + H2O (R04441, EC 4.2.1.9). Catalysed by dihydroxy-acid dehydratase: ilvD (FTF0640).
5. 3-Methyl-2-oxobutanoic acid <=> L-Valine. L-Valine + 2-Oxoglutarate <=> 3-Methyl-2-oxobutanoic acid + L-Glutamate (R01214, EC 2.6.1.42). Catalysed by branched-chain amino acid aminotransferase: ilvE (FTF0251).
6. New starting compound: 2-Oxobutanoate => (S)-2-Aceto-2-hydroxybutanoate. Pyruvate + 2-Oxobutanoate <=> (S)-2-Aceto-2-hydroxybutanoate + CO2 (R08648, EC 2.2.1.6). Catalysed by acetolactate synthase I/III small subunit: ilvH.
7. (S)-2-Aceto-2-hydroxybutanoate => (R)-3-Hydroxy-3-methyl-2-oxopentanoate. Reaction R05069. No gene is listed for this step.
8. (R)-3-Hydroxy-3-methyl-2-oxopentanoate => (R)-2,3-Dihydroxy-3-methylpentanoate. Reaction R05068. No gene is listed for this step.
9. (R)-2,3-Dihydroxy-3-methylpentanoate => (S)-3-Methyl-2-oxopentanoic acid. (R)-2,3-Dihydroxy-3-methylpentanoate <=> (S)-3-Methyl-2-oxopentanoic acid + H2O (R05070, EC 4.2.1.9). Catalysed by dihydroxy-acid dehydratase: ilvD.
10. (S)-3-Methyl-2-oxopentanoic acid <=> L-Isoleucine. L-Isoleucine + 2-Oxoglutarate <=> (S)-3-Methyl-2-oxopentanoic acid + L-Glutamate (R02199, EC 2.6.1.42). Catalysed by branched-chain amino acid aminotransferase: ilvE.

Further reactions:
  3-Methyl-2-oxobutanoic acid + Acetyl-CoA => alpha-Isopropylmalate. alpha-Isopropylmalate + CoA <=> Acetyl-CoA + 3-Methyl-2-oxobutanoic acid + H2O (R01213, EC 2.3.3.13). Catalysed by 2-isopropylmalate synthase: leuA (FTF0252).
  4-Phospho-L-aspartate => L-Aspartate 4-semialdehyde. L-Aspartate 4-semialdehyde + Orthophosphate + NADP+ <=> 4-Phospho-L-aspartate + NADPH + H+ (R02291, EC 1.2.1.11). Catalysed by aspartate-semialdehyde dehydrogenase: asd (FTF0425c).
  Links 2-Oxoglutarate + L-Phenylalanine and L-Glutamate + Phenylpyruvate. L-Phenylalanine + 2-Oxoglutarate <=> Phenylpyruvate + L-Glutamate (R00694, EC 2.6.1.1). Catalysed by aspartate aminotransferase: aspC1 (FTF0884c), aspC2 (FTF1165c).
  Links 2-Oxoglutarate + L-Tyrosine and L-Glutamate + 3-(4-Hydroxyphenyl)pyruvate. L-Tyrosine + 2-Oxoglutarate <=> 3-(4-Hydroxyphenyl)pyruvate + L-Glutamate (R00734, EC 2.6.1.1). Catalysed by aspartate aminotransferase: aspC1, aspC2.
  2-Oxoglutarate => Succinyl-CoA. 2-Oxoglutarate + CoA + NAD+ <=> Succinyl-CoA + CO2 + NADH + H+ (R08549, EC 1.2.1.105). Catalysed by 2-oxoglutarate dehydrogenase E1 component: sucA (FTF0076); dihydrolipoyl dehydrogenase: lpd (FTF1483c); 2-oxoglutarate dehydrogenase E2 component (dihydrolipoamide succinyltransferase): sucB (FTF0077).
  2-Oxoadipate => Glutaryl-CoA. 2-Oxoadipate + CoA + NAD+ <=> Glutaryl-CoA + CO2 + NADH + H+ (R01933, EC 1.2.1.-). Catalysed by dihydrolipoyl dehydrogenase: lpd; 2-oxoglutarate dehydrogenase E2 component (dihydrolipoamide succinyltransferase): sucB.
  Pyruvate => Acetyl-CoA. Pyruvate + CoA + NAD+ <=> Acetyl-CoA + CO2 + NADH + H+ (R00209, EC 1.2.1.104). Catalysed by pyruvate dehydrogenase E1 component: aceE (FTF1485c); dihydrolipoyl dehydrogenase: lpd; pyruvate dehydrogenase E2 component (dihydrolipoyllysine-residue acetyltransferase): aceF (FTF1484c).
  3-Methyl-2-oxobutanoic acid => 2-Methylpropanoyl-CoA. 3-Methyl-2-oxobutanoic acid + CoA + NAD+ <=> 2-Methylpropanoyl-CoA + CO2 + NADH + H+ (R01210, EC 1.2.1.25). Catalysed by dihydrolipoyl dehydrogenase: lpd.
  2-Oxobutanoate <=> (S)-2-Aminobutanoate. (S)-2-Aminobutanoate + 2-Oxoglutarate <=> 2-Oxobutanoate + L-Glutamate (R10991, EC 2.6.1.42). Catalysed by branched-chain amino acid aminotransferase: ilvE.
  (S)-3-Methyl-2-oxopentanoic acid => (S)-2-Methylbutanoyl-CoA. (S)-3-Methyl-2-oxopentanoic acid + CoA + NAD+ <=> (S)-2-Methylbutanoyl-CoA + CO2 + NADH + H+ (R03171, EC 1.2.1.25). Catalysed by dihydrolipoyl dehydrogenase: lpd.
  Oxaloacetate <=> L-Aspartate. L-Aspartate + 2-Oxoglutarate <=> Oxaloacetate + L-Glutamate (R00355, EC 2.6.1.1). Catalysed by aspartate aminotransferase: aspC1, aspC2.
  4-Methyl-2-oxopentanoate <=> L-Leucine. L-Leucine + 2-Oxoglutarate <=> 4-Methyl-2-oxopentanoate + L-Glutamate (R01090, EC 2.6.1.42). Catalysed by branched-chain amino acid aminotransferase: ilvE.
  4-Methyl-2-oxopentanoate => 3-Methylbutanoyl-CoA. 4-Methyl-2-oxopentanoate + CoA + NAD+ <=> 3-Methylbutanoyl-CoA + CO2 + NADH + H+ (R01651, EC 1.2.1.25). Catalysed by dihydrolipoyl dehydrogenase: lpd.
  Links 2-Oxo-5-methylthiopentanoic acid and Homomethionine. 2-Oxo-5-methylthiopentanoic acid + L-Amino acid <=> Homomethionine + 2-Oxo acid (R08622, EC 2.6.1.-). Catalysed by branched-chain amino acid aminotransferase: ilvE.
  Links 2-Oxo-6-methylthiohexanoic acid and Dihomomethionine. 2-Oxo-6-methylthiohexanoic acid + L-Amino acid <=> Dihomomethionine + 2-Oxo acid (R08626, EC 2.6.1.-). Catalysed by branched-chain amino acid aminotransferase: ilvE.

Modules complete in this genome:
  Citrate cycle, first carbon oxidation, oxaloacetate => 2-oxoglutarate (M00010)
  Citrate cycle, second carbon oxidation, 2-oxoglutarate => oxaloacetate (M00011)
  Pyruvate oxidation, pyruvate => acetyl-CoA (M00307)

Related pathways:
  Citrate cycle (TCA cycle); Arginine biosynthesis; Alanine, aspartate and glutamate metabolism; Glycine, serine and threonine metabolism; Cysteine and methionine metabolism; Valine, leucine and isoleucine biosynthesis; Lysine biosynthesis; Lysine degradation; Pyruvate metabolism; Propanoate metabolism; Methane metabolism
